De Novo Triacylglycerol Biosynthesis TG(16:0/20:0/20:0) (SMP0089332, PW090352)

Organism: Rattus norvegicus
Category: Metabolic

Summary:
A triglyceride (TG, triacylglycerol, TAG, or triacylglyceride) is an ester derived from glycerol and three fatty acids. Triglycerides are the main constituents of body fat in humans and other animals, as well as vegetable fat. They are also present in the blood to enable the bidirectional transference of adipose fat and blood glucose from the liver, and are a major component of human skin oils (Wikipedia). De novo biosynthesis of triglycerides is also known as the phosphatidic acid pathway, and it is mainly associated with the liver and adipose tissue. All membrane-localized enzymes are coloured dark green in the image. First, dihydroxyacetone phosphate (or glycerone phosphate) from glycolysis is used by the cytosolic enzyme glycerol-3-phosphate dehydrogenase [NAD(+)] to synthesize sn-glycerol 3-phosphate. Second, the mitochondrial outer membrane enzyme glycerol-3-phosphate acyltransferase esterifies an acyl-group to the sn-1 position of sn-glycerol 3-phosphate to form 1-acyl-sn-glycerol 3-phosphate (lysophosphatidic acid or LPA). The next three steps are localized to the endoplasmic reticulum membrane. The enzyme 1-acyl-sn-glycerol-3-phosphate acyltransferase converts LPA into phosphatidic acid (1,2-diacyl-sn-glycerol 3-phosphate) by esterifying an acyl-group to the sn-2 position of the glycerol backbone. Next, magnesium-dependent phosphatidate phosphatase catalyzes the conversion of phosphatidic acid into diacylglycerol. Last, the enzyme diacylglycerol O-acyltransferase synthesizes triacylglycerol from diacylglycerol and a fatty acyl-CoA.

Proteins:
Glycerol-3-phosphate dehydrogenase [NAD(+)] (Gpd1l, D3ZAP9); Glycerol-3-phosphate acyltransferase 2, mitochondrial (Gpat2, D3ZI76); 1-acylglycerol-3-phosphate O-acyltransferase 1; Lipin 2; Diacylglycerol O-acyltransferase 1 (Dgat1, Q9ERM3)

Metabolites:
Coenzyme A; DG(16:0/20:0/0:0); Dihydroxyacetone phosphate; Eicosanoyl-CoA; Glycerol 3-phosphate; Hydrogen Ion; LPA(16:0/0:0); NAD; NADH; PA(16:0/20:0); Palmityl-CoA; Phosphate; TG(16:0/20:0/20:0)[iso3]; Water

Reactions and transport:
1. NADH + Dihydroxyacetone phosphate + Hydrogen Ion => NAD + Glycerol 3-phosphate; enzyme: Glycerol-3-phosphate dehydrogenase [NAD(+)], cytoplasmic (Gpd1l)
2. Palmityl-CoA + Glycerol 3-phosphate => Coenzyme A + LPA(16:0/0:0); enzyme: Glycerol-3-phosphate acyltransferase 2, mitochondrial (Gpat2)
3. Transport: LPA(16:0/0:0) [Mitochondrial Outer Membrane] => LPA(16:0/0:0) [Endoplasmic Reticulum Membrane]
4. Eicosanoyl-CoA + LPA(16:0/0:0) => Coenzyme A + PA(16:0/20:0); enzyme: 1-acylglycerol-3-phosphate O-acyltransferase 1
5. Water + PA(16:0/20:0) => DG(16:0/20:0/0:0) + Phosphate; enzyme: Lipin 2
6. Eicosanoyl-CoA + DG(16:0/20:0/0:0) => Coenzyme A + TG(16:0/20:0/20:0)[iso3]; enzyme: Diacylglycerol O-acyltransferase (Dgat1)

Linked pathways:
Glycolysis via Dihydroxyacetone phosphate